Taurine and hypotaurine metabolism in Desulfomonile tiedjei (strain ATCC 49306 / DSM 6799 / DCB-1)
Subsystem of Path2Models BMID000000142679, a genome-scale metabolic model of Desulfomonile tiedjei (strain ATCC 49306 / DSM 6799 / DCB-1). It holds 5 reactions and 13 genes.
The model assigns no subsystems; reactions are grouped by the KEGG pathway of their KEGG reaction, so a group may be only a fragment of its pathway. Arrows are two-way because the pipeline did not curate directions.

1. L-Alanine:NAD+ oxidoreductase (deaminating) (MNXR621_i), EC 1.4.1.1
   H2O + L-alanine zwitterion + NAD(+) <-> H(+) + NADH(2-) + NH4(+) + pyruvate  (intracellular)
   Genes: Desti_1086 or Desti_1316

2. L-glutamate:NAD+ oxidoreductase (deaminating) (MNXR32818_i), EC 1.4.1.2, 1.4.1.3, 1.4.1.4
   H2O + NAD(+) + L-glutamate <-> H(+) + NADH(2-) + NH4(+) + 2-oxoglutarate  (intracellular)
   Genes: Desti_4105 or Desti_2435 or Desti_3051 or Desti_3628

3. acetyl-CoA:phosphate acetyltransferase (MNXR4502_i), EC 2.3.1.8
   CoA + acetyl phosphate(2-) <-> acetyl-CoA(4-) + phosphate  (intracellular)
   Genes: Desti_4396 or Desti_5202 or Desti_5569

4. acetyl-phosphate:sulfite S-acetyltransferase (acyl-phosphate hydrolysing, 2-oxoethyl-forming) (MNXR8091_i), EC 2.3.3.15
   acetyl phosphate(2-) + HSO(3)(-) <-> sulfoacetaldehyde + phosphate  (intracellular)
   Genes: Desti_3229

5. ATP:acetate phosphotransferase (MNXR390_i), EC 2.7.2.1, 2.7.2.15
   acetyl phosphate(2-) + ADP <-> acetate + ATP  (intracellular)
   Genes: Desti_2532 or Desti_4395 or Desti_5570